One subsystem of AGORA2 Lachnospira nov ERR1022391, a genome-scale metabolic model of Lachnospira nov ERR1022391, version 2.01: 7 reactions and 5 genes.
Reactions are grouped by the subsystem they have in other AGORA2 strains.

1. DCMP Deaminase, EC 3.5.4.12
   dCMP + H2O + H+ <=> dUMP + Ammonium  (cytoplasm)
   Genes: ERR1022391.contigs.RAST.CDS.810

2. Deoxycytidine Deaminase, EC 3.5.4.5
   Deoxycytidine + H2O + H+ => Deoxyuridine + Ammonium  (cytoplasm)
   Genes: ERR1022391.contigs.RAST.CDS.2061

3. DUTP Diphosphatase, EC 3.6.1.-, 3.6.1.23, 3.6.1.9
   dUTP + H2O => dUMP + H+ + Diphosphate  (cytoplasm)
   Genes: ERR1022391.contigs.RAST.CDS.1341

4. P1,P4-Bis(5-nucleosyl)-tetraphosphate nucleotidohydrolase, EC 3.6.1.17
   H2O + P1,P4-Bis(5-uridyl) tetraphosphate; UppppU <=> 2 H+ + UMP + UTP  (cytoplasm)
   Genes: ERR1022391.contigs.RAST.CDS.1985

5. Cytidine Deaminase, EC 3.5.4.5
   Cytidine + H2O + H+ => Ammonium + Uridine  (cytoplasm)
   Genes: ERR1022391.contigs.RAST.CDS.2061

6. Pyrimidine-Nucleoside Phosphorylase (Uracil), EC 2.4.2.2, 2.4.2.3
   phosphate + Uridine <=> alpha-D-Ribose 1-phosphate + uracil  (cytoplasm)
   Genes: ERR1022391.contigs.RAST.CDS.2198

7. pyrimidine nucleoside phosphorylase cytosine, EC 2.4.2.2
   cytosine + alpha-D-Ribose 1-phosphate <=> Cytidine + phosphate  (cytoplasm)
   Genes: ERR1022391.contigs.RAST.CDS.2198

Subsystem: Pyrimidine catabolism